One subsystem of AGORA2 Anaerotruncus colihominis DSM 17241, a genome-scale metabolic model of Anaerotruncus colihominis DSM 17241, version 2.01: 3 reactions and 5 genes.

1. methylisocitrate lyase, EC 4.1.3.30
   (2S,3R)-3-hydroxybutane-1,2,3-tricarboxylate <=> Pyruvate + Succinate  (cytosol)
   Genes: 445972.6.peg.332

2. Propionate kinase, EC 2.7.2.1
   ADP + Propanoyl phosphate <=> ATP + Propionate  (cytosol)
   Genes: 445972.6.peg.351 or 445972.6.peg.948

3. Acetate Coenzyme A Ligase (ADP-Forming), EC 6.2.1.13
   ATP + Coenzyme A + Propionate => ADP + hydrogenphosphate + Propanoyl-CoA  (cytosol)
   Genes: 445972.6.peg.2180 or 445972.6.peg.475

Genes: 445972.6.peg.2180, 445972.6.peg.475, 445972.6.peg.332, 445972.6.peg.351, 445972.6.peg.948

Subsystem: Propanoate metabolism